# Cardiolipin Biosynthesis CL(20:3(11Z,14Z,17Z)/20:2(11Z,14Z)/20:5(5Z,8Z,11Z,14Z,17Z)/20:4(5Z,8Z,11Z,14Z)) (SMP0713090)

Organism: Rattus norvegicus
Category: Metabolite Pathway / Metabolic

## Summary
Cardiolipin (CL) is an important component of the inner mitochondrial membrane where it constitutes about 20% of the total lipid composition. It is essential for the optimal function of numerous enzymes that are involved in mitochondrial energy metabolism (Wikipedia). Cardiolipin biosynthesis occurs mainly in the mitochondria, but there also exists an alternative synthesis route for CDP-diacylglycerol that takes place in the endoplasmic reticulum. This second route may supplement this pathway. All membrane-localized enzymes are coloured dark green in the image. First, dihydroxyacetone phosphate (or glycerone phosphate) from glycolysis is used by the cytosolic enzyme glycerol-3-phosphate dehydrogenase [NAD(+)] to synthesize sn-glycerol 3-phosphate. Second, the mitochondrial outer membrane enzyme glycerol-3-phosphate acyltransferase esterifies an acyl-group to the sn-1 position of sn-glycerol 3-phosphate to form 1-acyl-sn-glycerol 3-phosphate (lysophosphatidic acid or LPA). Third, the enzyme 1-acyl-sn-glycerol-3-phosphate acyltransferase converts LPA into phosphatidic acid (PA or 1,2-diacyl-sn-glycerol 3-phosphate) by esterifying an acyl-group to the sn-2 position of the glycerol backbone. PA is then transferred to the inner mitochondrial membrane to continue cardiolipin synthesis. Fourth, magnesium-dependent phosphatidate cytidylyltransferase catalyzes the conversion of PA into CDP-diacylglycerol. Fifth, CDP-diacylglycerol--glycerol-3-phosphate 3-phosphatidyltransferase synthesizes phosphatidylglycerophosphate (PGP). Sixth, phosphatidylglycerophosphatase and protein-tyrosine phosphatase dephosphorylates PGP to form phosphatidylglycerol (PG). Last, cardiolipin synthase catalyzes the synthesis of cardiolipin by transferring a phosphatidyl group from a second CDP-diacylglycerol to PG. It requires a divalent metal cation cofactor.

## References
PMID 15057822, PMID 22673903, PMID 15489334, PMID 15632090